A KEGG organism pathway
Organism: Erwinia sp. Ejp617 (Prokaryotes > Bacteria > Enterobacteria > Erwinia)
Derived from the reference map by orthology, which does not show that the pathway is active here.

[Reaction sequence 1 (genes listed for only part of it)]
(1) L-Methionine => S-Adenosyl-L-methionine. Orthophosphate + Diphosphate + S-Adenosyl-L-methionine <=> ATP + L-Methionine + H2O (R00177, EC 2.5.1.6). Catalysed by S-adenosylmethionine synthetase: metK (EJP617_17610).
(2) S-Adenosyl-L-methionine => S-Adenosylmethioninamine. S-Adenosyl-L-methionine + H+ <=> S-Adenosylmethioninamine + CO2 (R00178, EC 4.1.1.50). Catalysed by S-adenosylmethionine decarboxylase: speD (EJP617_02730), EJP617_12750.
(3) S-Adenosylmethioninamine => 5'-Methylthioadenosine. S-Adenosylmethioninamine + Putrescine <=> 5'-Methylthioadenosine + Spermidine (R01920, EC 2.5.1.16). Catalysed by spermidine synthase: speE (EJP617_02720), speE (EJP617_12760).
(4) 5'-Methylthioadenosine => 5-Methylthio-D-ribose. 5'-Methylthioadenosine + H2O <=> Adenine + 5-Methylthio-D-ribose (R01401, EC 3.2.2.9). Catalysed by adenosylhomocysteine nucleosidase: pfs (EJP617_02260).
(5) 5-Methylthio-D-ribose => S-Methyl-5-thio-D-ribose 1-phosphate. ATP + 5-Methylthio-D-ribose <=> ADP + S-Methyl-5-thio-D-ribose 1-phosphate (R04143, EC 2.7.1.100). Catalysed by 5-methylthioribose kinase: mtnK (EJP617_20070).
- Alternative to steps 4-5: 5'-Methylthioadenosine => S-Methyl-5-thio-D-ribose 1-phosphate. 5'-Methylthioadenosine + Orthophosphate <=> Adenine + S-Methyl-5-thio-D-ribose 1-phosphate (R01402, EC 2.4.2.28). Catalysed by purine-nucleoside/S-methyl-5'-thioadenosine phosphorylase / adenosine deaminase: EJP617_19660.
(6) S-Methyl-5-thio-D-ribose 1-phosphate <=> S-Methyl-5-thio-D-ribulose 1-phosphate (R04420, EC 5.3.1.23). Catalysed by methylthioribose-1-phosphate isomerase: EJP617_20060.
(7) S-Methyl-5-thio-D-ribulose 1-phosphate => 2,3-Diketo-5-methylthiopentyl-1-phosphate. S-Methyl-5-thio-D-ribulose 1-phosphate <=> 2,3-Diketo-5-methylthiopentyl-1-phosphate + H2O (R07392, EC 4.2.1.109). Catalysed by methylthioribulose-1-phosphate dehydratase: EJP617_20030.
(8) 2,3-Diketo-5-methylthiopentyl-1-phosphate => 2-Hydroxy-3-keto-5-methylthiopentenyl-1-phosphate. Reaction R07393. No gene is listed for this step.
(9) 2-Hydroxy-3-keto-5-methylthiopentenyl-1-phosphate => 1,2-Dihydroxy-5-(methylthio)pent-1-en-3-one. Reaction R07394. No gene is listed for this step.
- Alternative to steps 8-9: 2,3-Diketo-5-methylthiopentyl-1-phosphate => 1,2-Dihydroxy-5-(methylthio)pent-1-en-3-one. 2,3-Diketo-5-methylthiopentyl-1-phosphate + H2O <=> 1,2-Dihydroxy-5-(methylthio)pent-1-en-3-one + Orthophosphate (R07395, EC 3.1.3.77). Catalysed by enolase-phosphatase E1: mtnC (EJP617_20040).
(10) 1,2-Dihydroxy-5-(methylthio)pent-1-en-3-one => 4-Methylthio-2-oxobutanoic acid. 1,2-Dihydroxy-5-(methylthio)pent-1-en-3-one + Oxygen <=> 4-Methylthio-2-oxobutanoic acid + Formate (R07364, EC 1.13.11.54). Catalysed by 1,2-dihydroxy-3-keto-5-methylthiopentene dioxygenase: EJP617_20050.
(11) 4-Methylthio-2-oxobutanoic acid => L-Methionine. 4-Methylthio-2-oxobutanoic acid + L-Glutamate <=> L-Methionine + 2-Oxoglutarate (R07396, EC 2.6.1.57). Catalysed by aromatic-amino-acid transaminase: tyrB (EJP617_07930).

[Reaction sequence 2 (genes listed for only part of it)]
(1) L-Aspartate => 4-Phospho-L-aspartate. ATP + L-Aspartate <=> ADP + 4-Phospho-L-aspartate (R00480, EC 2.7.2.4). Catalysed by aspartate kinase: lysC (EJP617_08220); bifunctional aspartokinase / homoserine dehydrogenase 1: thrA (EJP617_04090); bifunctional aspartokinase / homoserine dehydrogenase 2: metL (EJP617_13160).
(2) 4-Phospho-L-aspartate => L-Aspartate 4-semialdehyde. L-Aspartate 4-semialdehyde + Orthophosphate + NADP+ <=> 4-Phospho-L-aspartate + NADPH + H+ (R02291, EC 1.2.1.11). Catalysed by aspartate-semialdehyde dehydrogenase: asd (EJP617_09470).
(3) L-Aspartate 4-semialdehyde <=> L-Homoserine. L-Homoserine + NAD+ <=> L-Aspartate 4-semialdehyde + NADH + H+ (R01773, EC 1.1.1.3). Catalysed by bifunctional aspartokinase / homoserine dehydrogenase 1: thrA; bifunctional aspartokinase / homoserine dehydrogenase 2: metL. Alternatively: L-Homoserine + NADP+ <=> L-Aspartate 4-semialdehyde + NADPH + H+ (R01775, EC 1.1.1.3). Catalysed by bifunctional aspartokinase / homoserine dehydrogenase 1: thrA; bifunctional aspartokinase / homoserine dehydrogenase 2: metL.
(4) L-Homoserine <=> O-Succinyl-L-homoserine. Succinyl-CoA + L-Homoserine <=> CoA + O-Succinyl-L-homoserine (R01777, EC 2.3.1.46). Catalysed by homoserine O-succinyltransferase/O-acetyltransferase: metA (EJP617_08250).
(5) O-Succinyl-L-homoserine => L-Cystathionine. O-Succinyl-L-homoserine + L-Cysteine <=> L-Cystathionine + Succinate (R03260, EC 2.5.1.48). Catalysed by cystathionine gamma-synthase: metB (EJP617_13150).
(6) From the product of step 3: L-Homoserine => O-Phospho-L-homoserine. ATP + L-Homoserine <=> ADP + O-Phospho-L-homoserine (R01771, EC 2.7.1.39). Catalysed by homoserine kinase: thrB (EJP617_04080).
(7) O-Phospho-L-homoserine => L-Cystathionine. Reaction R13363. No gene is listed for this step.
(8) L-Cystathionine => L-Homocysteine. L-Cystathionine + H2O <=> L-Homocysteine + Ammonia + Pyruvate (R01286, EC 4.4.1.13). Catalysed by cysteine-S-conjugate beta-lyase: metC (EJP617_16360); cysteine-S-conjugate beta-lyase: EJP617_31470.
(9) L-Homocysteine => L-Methionine. 5-Methyltetrahydropteroyltri-L-glutamate + L-Homocysteine <=> Tetrahydropteroyltri-L-glutamate + L-Methionine (R04405, EC 2.1.1.14). Catalysed by 5-methyltetrahydropteroyltriglutamate--homocysteine methyltransferase: metE (EJP617_14160).

[Reaction sequence 3]
(1) L-Serine <=> O-Acetyl-L-serine. L-Serine + Acetyl-CoA <=> O-Acetyl-L-serine + CoA (R00586, EC 2.3.1.30). Catalysed by serine O-acetyltransferase: cysE (EJP617_12630).
(2) O-Acetyl-L-serine + Hydrogen sulfide => L-Cysteine. O-Acetyl-L-serine + Hydrogen sulfide <=> L-Cysteine + Acetate (R00897, EC 2.5.1.47). Catalysed by cysteine synthase: cysK (EJP617_35410).

[Reaction sequence 4 (genes listed for only part of it)]
(1) L-Methionine => S-Adenosyl-L-methionine. Reaction R00177 (metK), as in step 1 of reaction sequence 1.
(2) S-Adenosyl-L-methionine => S-Adenosyl-L-homocysteine. Reaction R10404. No gene is listed for this step.
(3) S-Adenosyl-L-homocysteine => S-Ribosyl-L-homocysteine. S-Adenosyl-L-homocysteine + H2O <=> S-Ribosyl-L-homocysteine + Adenine (R00194, EC 3.2.2.9). Catalysed by adenosylhomocysteine nucleosidase: pfs.
(4) S-Ribosyl-L-homocysteine => L-Homocysteine. S-Ribosyl-L-homocysteine <=> (S)-4,5-Dihydroxypentane-2,3-dione + L-Homocysteine (R01291, EC 4.4.1.21). Catalysed by S-ribosylhomocysteine lyase: luxS (EJP617_19460).
(5) L-Homocysteine => L-Cystathionine. Reaction R10305. No gene is listed for this step.
(6) L-Cystathionine <=> L-Cysteine. Reaction R01001. No gene is listed for this step.

[Further reactions]
- S-Adenosyl-L-methionine => S-Adenosyl-L-homocysteine. S-Adenosyl-L-methionine + DNA cytosine <=> S-Adenosyl-L-homocysteine + 5-Methylcytosine in DNA (R04858, EC 2.1.1.37). Catalysed by DNA (cytosine-5)-methyltransferase 1: dcm (EJP617_32150).
- L-Methionine => Methanethiol. L-Methionine + H2O <=> Methanethiol + Ammonia + 2-Oxobutanoate (R00654, EC 4.4.1.11). Catalysed by methionine-gamma-lyase: mdeA (EJP617_02670).
- S-Adenosyl-L-methionine => N-Acyl-L-homoserine lactone + 5'-Methylthioadenosine. Acyl-[acyl-carrier protein] + S-Adenosyl-L-methionine <=> Acyl-carrier protein + 5'-Methylthioadenosine + N-Acyl-L-homoserine lactone (R08940, EC 2.3.1.184). Catalysed by acyl homoserine lactone synthase: phzI (EJP617_25100).
- 1,2-Dihydroxy-5-(methylthio)pent-1-en-3-one => 3-(Methylthio)propanoate. 1,2-Dihydroxy-5-(methylthio)pent-1-en-3-one + Oxygen <=> 3-(Methylthio)propanoate + Formate + CO (R07363, EC 1.13.11.53). Catalysed by 1,2-dihydroxy-3-keto-5-methylthiopentene dioxygenase: EJP617_20050.
- L-Homoserine => O-Acetyl-L-homoserine. Acetyl-CoA + L-Homoserine <=> CoA + O-Acetyl-L-homoserine (R01776, EC 2.3.1.31). Catalysed by homoserine O-succinyltransferase/O-acetyltransferase: metA.
- O-Acetyl-L-homoserine => L-Homocysteine. O-Acetyl-L-homoserine + Thiosulfate + Thioredoxin + H+ <=> L-Homocysteine + Sulfite + Thioredoxin disulfide + Acetate (R02026). Catalysed by cystathionine gamma-synthase: metB.
- O-Acetyl-L-homoserine => L-Cystathionine. O-Acetyl-L-homoserine + L-Cysteine <=> L-Cystathionine + Acetate (R03217, EC 2.5.1.48). Catalysed by cystathionine gamma-synthase: metB.
- O-Succinyl-L-homoserine => 2-Oxobutanoate. O-Succinyl-L-homoserine + H2O <=> 2-Oxobutanoate + Succinate + Ammonia (R00999, EC 2.5.1.48). Catalysed by cystathionine gamma-synthase: metB.
- 2-Oxobutanoate <=> (S)-2-Aminobutanoate. (S)-2-Aminobutanoate + 2-Oxoglutarate <=> 2-Oxobutanoate + L-Glutamate (R10991, EC 2.6.1.42). Catalysed by branched-chain amino acid aminotransferase: ilvE (EJP617_13710), EJP617_32610.
- (S)-2-Aminobutanoate => gamma-L-Glutamyl-L-2-aminobutyrate. ATP + L-Glutamate + (S)-2-Aminobutanoate <=> ADP + Orthophosphate + gamma-L-Glutamyl-L-2-aminobutyrate (R10993, EC 6.3.2.2). Catalysed by glutamate---cysteine ligase: gshA (EJP617_19450).
- O-Succinyl-L-homoserine => L-Homocysteine. O-Succinyl-L-homoserine + Hydrogen sulfide <=> L-Homocysteine + Succinate (R01288, EC 2.5.1.48). Catalysed by cystathionine gamma-synthase: metB.
- L-Cysteine <=> Pyruvate. L-Cysteine + H2O <=> Hydrogen sulfide + Pyruvate + Ammonia (R00782, EC 4.4.1.13). Catalysed by cysteine-S-conjugate beta-lyase: metC; cysteine-S-conjugate beta-lyase: EJP617_31470.
- 3-Sulfino-L-alanine => 3-Sulfinylpyruvate. 3-Sulfino-L-alanine + 2-Oxoglutarate <=> 3-Sulfinylpyruvate + L-Glutamate (R02619, EC 2.6.1.1). Catalysed by aspartate aminotransferase: aspC (EJP617_24640).
- Mercaptopyruvate => Pyruvate. Mercaptopyruvate + Thioredoxin <=> Hydrogen sulfide + Pyruvate + Thioredoxin disulfide (R03105, EC 2.8.1.2). Catalysed by thiosulfate/3-mercaptopyruvate sulfurtransferase: sseA (EJP617_00480).
- L-Cysteine <=> Mercaptopyruvate. L-Cysteine + 2-Oxoglutarate <=> Mercaptopyruvate + Glutamate (R00896, EC 2.6.1.1). Catalysed by aspartate aminotransferase: aspC.
- L-Cysteate <=> 3-Sulfopyruvate. L-Cysteate + 2-Oxoglutarate <=> 3-Sulfopyruvate + L-Glutamate (R02433, EC 2.6.1.1). Catalysed by aspartate aminotransferase: aspC.
- L-Cystine => Thiocysteine. L-Cystine + H2O <=> Pyruvate + Ammonia + Thiocysteine (R02408, EC 4.4.1.13). Catalysed by cysteine-S-conjugate beta-lyase: metC; cysteine-S-conjugate beta-lyase: EJP617_31470.
- L-Serine => Dehydroalanine. L-Serine <=> Dehydroalanine + H2O (R00590, EC 4.3.1.17). Catalysed by L-serine dehydratase: sdaA (EJP617_30950).
- O-Phospho-L-serine <=> 3-Phosphonooxypyruvate. O-Phospho-L-serine + 2-Oxoglutarate <=> 3-Phosphonooxypyruvate + L-Glutamate (R04173, EC 2.6.1.52). Catalysed by phosphoserine aminotransferase: serC (EJP617_24450).
- 3-Phosphonooxypyruvate <=> 3-Phospho-D-glycerate. 3-Phospho-D-glycerate + NAD+ <=> 3-Phosphonooxypyruvate + NADH + H+ (R01513, EC 1.1.1.95). Catalysed by D-3-phosphoglycerate dehydrogenase / 2-oxoglutarate reductase: serA (EJP617_17860).
- O-Phospho-L-serine => L-Cysteine. O-Phospho-L-serine + Hydrogen sulfide <=> L-Cysteine + Orthophosphate (R07274, EC 2.5.1.47). Catalysed by cysteine synthase: cysK.
- O-Acetyl-L-serine => S-Sulfo-L-cysteine. O-Acetyl-L-serine + Thiosulfate <=> S-Sulfo-L-cysteine + Acetate (R03132, EC 2.5.1.144). Catalysed by S-sulfo-L-cysteine synthase (O-acetyl-L-serine-dependent): cysM (EJP617_35470).
- L-Methionine S-oxide => L-Methionine. L-Methionine + Thioredoxin disulfide + H2O <=> L-Methionine S-oxide + Thioredoxin (R02025, EC 1.8.4.14). Catalysed by L-methionine (R)-S-oxide reductase: EJP617_31060.
- (2R)-3-Sulfolactate <=> 3-Sulfopyruvate. (2R)-3-Sulfolactate + NAD+ <=> 3-Sulfopyruvate + NADH + H+ (R07136, EC 1.1.1.37). Catalysed by malate dehydrogenase: mdh (EJP617_14710).

[Compounds on the reference map, across all species]
S-Adenosyl-L-methionine; S-Adenosyl-L-homocysteine; Pyruvate; L-Alanine; L-Aspartate; Glutathione; Sulfate; L-Serine; L-Methionine; Sulfite; L-Cysteine; 2-Oxobutanoate; L-Homocysteine; 5'-Methylthioadenosine; 3-Phospho-D-glycerate; L-Homoserine; Hydrogen sulfide; Methanethiol; L-Aspartate 4-semialdehyde; L-Cystine; L-Cysteate; 3-Sulfino-L-alanine; D-Cysteine; Mercaptopyruvate; O-Acetyl-L-serine; O-Phospho-L-serine; O-Acetyl-L-homoserine; O-Succinyl-L-homoserine; S-Adenosylmethioninamine; 4-Methylthio-2-oxobutanoic acid; 1-Aminocyclopropane-1-carboxylate; L-Homocystine; Thiocysteine; Dehydroalanine; L-Cystathionine; (S)-2-Aminobutanoate; L-Methionine S-oxide; 4-Phospho-L-aspartate; 5-Methylthio-D-ribose; N-Formylmethionine; 3-Phosphonooxypyruvate; S-Inosyl-L-homocysteine; S-Ribosyl-L-homocysteine; S-Methyl-5-thio-D-ribose 1-phosphate; S-Methyl-5-thio-D-ribulose 1-phosphate; Nicotianamine; Aminoacyl-L-methionine; S-Glutathionyl-L-cysteine; 3-Sulfinylpyruvate; 3-Sulfopyruvate; 3-Mercaptolactate; S-Sulfo-L-cysteine; Ethylene; 3-(Methylthio)propanoate; Sulfur dioxide; 1-Deoxy-D-xylulose 5-phosphate; HSO3-; (S)-3-Sulfolactate; (2R)-3-Sulfolactate; 1,2-Dihydroxy-5-(methylthio)pent-1-en-3-one; 2,3-Diketo-5-methylthiopentyl-1-phosphate; 2-Hydroxy-3-keto-5-methylthiopentenyl-1-phosphate; N-Acyl-L-homoserine lactone; 5'-S-Methyl-5'-thioinosine; gamma-L-Glutamyl-L-2-aminobutyrate; Ophthalmate; S-Methyl-1-thio-D-xylulose 5-phosphate

Name of this pathway: Cysteine and methionine metabolism - Erwinia sp. Ejp617
KEGG pathway erj00270
Class: Metabolism > Amino acid metabolism

Cysteine and methionine are sulfur-containing amino acids. Cysteine is synthesized from serine through different pathways in different organism groups. In bacteria and plants, cysteine is converted from serine (via acetylserine) by transfer of hydrogen sulfide. In animals, methionine-derived homocysteine is used as sulfur source and its condensation product with serine (cystathionine) is converted to cysteine. Cysteine is metabolized to pyruvate in multiple routes. Methionine is an essential amino acid, which animals cannot synthesize. In bacteria and plants, methionine is synthesized from aspartate. S-Adenosylmethionine (SAM), synthesized from methionine and ATP, is a methyl group donor in many important transfer reactions including DNA methylation for regulation of gene expression. SAM may also be used to regenerate methionine in the methionine salvage pathway.

[Modules complete in this genome]
- Cysteine biosynthesis, serine => cysteine (M00021)
- Methionine salvage pathway (M00034)
- Methionine biosynthesis, aspartate => homoserine => methionine (M00017)

[Related pathways]
- Glycolysis / Gluconeogenesis; Alanine, aspartate and glutamate metabolism; Glycine, serine and threonine metabolism; Valine, leucine and isoleucine biosynthesis; Taurine and hypotaurine metabolism; Glutathione metabolism; Pyruvate metabolism; Propanoate metabolism; Pantothenate and CoA biosynthesis; Terpenoid backbone biosynthesis; Sulfur metabolism
